iCY1106 (Fxe/biomodels): Carbohydrate Metabolism:Butanoate metabolism
Organism: an organism or community that the file does not name
10 reactions and 14 genes.

- 2-oxoglutarate + 4-aminobutanoate <-> l-glutamate + succinate semialdehyde in the mitochondrion. 4-Aminobutyrate transaminase (EC 2.6.1.19), encoded by MA-334-90.
- NADP+ + H2O + succinate semialdehyde -> NADPH + succinate + 2 H+ in the mitochondrion. succinate-semialdehyde dehydrogenase (EC 1.2.1.16), encoded by MA-189-331.
- succinyl coenzyme a + acetoacetate <-> succinate + acetoacetyl coenzyme a in the mitochondrion. 3-oxoacid CoA-transferase (EC 2.8.3.5), encoded by MA-112-173.
- acetyl coenzyme a + H2O + acetoacetyl coenzyme a -> CoA + H+ + (s)-3-hydroxy-3-methylglutaryl-coa in the mitochondrion. hydroxymethylglutaryl-CoA synthase (EC 2.3.3.10), encoded by MA-303-30.
- (s)-3-hydroxy-3-methylglutaryl-coa <-> acetyl coenzyme a + acetoacetate in the mitochondrion. Hydroxymethylglutaryl-CoA lyase (EC 4.1.3.4), encoded by MA-334-136.
- H+ + l-glutamate -> CO2 + 4-aminobutanoate in the cytoplasm. Glutamate decarboxylase (EC 4.1.1.15), encoded by (MA-162-57) or (MA-055-308).
- adenosine 5'-triphosphate + CoA + acetoacetate -> adenosine 5'-monophosphate + diphosphate + acetoacetyl coenzyme a in the cytoplasm. Acetoacetyl-CoA synthase (EC 6.2.1.16), encoded by MA-268-193.
- H2O + acetyl coenzyme a + acetoacetyl coenzyme a -> H+ + CoA + (s)-3-hydroxy-3-methylglutaryl-coa in the cytoplasm. hydroxymethylglutaryl-CoA synthase (EC 2.3.3.10), encoded by (MA-111-10) or (MA-303-30).
- 2 pyruvate + H+ -> CO2 + 2-acetolactate in the mitochondrion. Acetolactate synthase (EC 2.2.1.6), encoded by MA-120-147 and MA-120-150 and MA-182-73.
- H2O + but-2-enoyl-coa -> 3-hydroxybutanoyl-CoA in the mitochondrion. enoyl-CoA hydratase (EC 4.2.1.17), encoded by (MA-326-201) or (MA-139-12).